AGORA 1.03 Brevibacillus agri BAB-2500: Unassigned
Organism: Brevibacillus agri BAB-2500
6 reactions and 12 genes.

1. Propanoate:CoA ligase (AMP-forming) irreversible
   ATP + H+ + propionate -> Propinol adenylate + Diphosphate  (cytosol)
   Genes: g.25856.CDS.701

2. Propinol Adenylate:Coa Ligase (AMP-Forming) Ec:6.2.1.17 Ec:6.2.1.1
   Propinol adenylate + CoA <-> AMP + H+ + Propanoyl-CoA  (cytosol)
   Genes: g.25856.CDS.701

3. D-Glyceraldehyde:NAD+ Oxidoreductase Ec:1.2.1.3
   D-Glyceraldehyde + H2O + NAD+ <-> D-glycerate + 2 H+ + NADH  (cytosol)
   Genes: g.25856.CDS.976 or g.25856.CDS.859 or g.25856.CDS.4983 or g.25856.CDS.4025 or g.25856.CDS.4215 or g.25856.CDS.1526 or g.25856.CDS.2347 or g.25856.CDS.2379 or g.25856.CDS.379

4. ATP:(R)-Glycerate 3-Phosphotransferase Ec:2.7.1.31
   ATP + D-glycerate -> 3-Phospho-D-glycerate + ADP + H+  (cytosol)
   Genes: g.25856.CDS.3236

5. Isocitrate:NADP+ Oxidoreductase (Decarboxylating) Ec:1.1.1.42
   Isocitrate + NADP+ <-> oxalatosuccinate(3-) + H+ + NADPH  (cytosol)
   Genes: g.25856.CDS.4394

6. Oxalosuccinate:NADP+ Oxidoreductase (Decarboxylating) Ec:1.1.1.42
   oxalatosuccinate(3-) + H+ -> 2-Oxoglutarate + CO2  (cytosol)
   Genes: g.25856.CDS.4394

Genes: g.25856.CDS.4394, g.25856.CDS.701, g.25856.CDS.3236, g.25856.CDS.976, g.25856.CDS.859, g.25856.CDS.4983, g.25856.CDS.4025, g.25856.CDS.4215, g.25856.CDS.1526, g.25856.CDS.2347, g.25856.CDS.2379, g.25856.CDS.379